Base excision repair - Streptomyces sp. FR-008
KEGG pathway stfr03410
Organism: Streptomyces sp. FR-008 (Prokaryotes > Bacteria > Actinomycetota > Streptomyces)
Derived from the reference map by orthology, which does not show that the pathway is active here.
Only part of this genome's gene assignments is listed here.
Class: Genetic Information Processing > Replication and repair

Genes:
* polA (SFR_5715): DNA polymerase I [K02335; EC 2.7.7.7]
* SFR_5885: DNA-3-methyladenine glycosylase [K03652; EC 3.2.2.21]
* mutM (SFR_1669): formamidopyrimidine-DNA glycosylase [K10563; EC 3.2.2.23, 4.2.99.18]
* SFR_6550: formamidopyrimidine-DNA glycosylase [K10563; EC 3.2.2.23, 4.2.99.18]
* SFR_0788: AraC family transcriptional regulator, regulatory protein of adaptative response / DNA-3-methyladenine glycosylase II [K13529; EC 3.2.2.21]
